# Protein processing in endoplasmic reticulum - Psychrobacter sp. P2G3
KEGG pathway pspg04141
Organism: Psychrobacter sp. P2G3 (Prokaryotes > Bacteria > other Gammaproteobacteria > Psychrobacter)
The steps and any description are KEGG's general ones. This genome's genes are matched to them by orthology.
Class: Genetic Information Processing > Folding, sorting and degradation

The endoplasmic reticulum (ER) is a subcellular organelle where proteins are folded with the help of lumenal chaperones. Newly synthesized peptides enter the ER via the sec61 pore and are glycosylated. Correctly folded proteins are packaged into transport vesicles that shuttle them to the Golgi complex. Misfolded proteins are retained within the ER lumen in complex with molecular chaperones. Proteins that are terminally misfolded bind to BiP and are directed toward degradation through the proteasome in a process called ER-associated degradation (ERAD). Accumulation of misfolded proteins in the ER causes ER stress and activates a signaling pathway called the unfolded protein response (UPR). In certain severe situations, however, the protective mechanisms activated by the UPR are not sufficient to restore normal ER function and cells die by apoptosis.

Genes
- AK823_11005: heat-shock protein Hsp90 [K04079]
- AK823_09845: heat-shock protein Hsp20 [K13993]
